Transport [erm, gm] in Saccharomyces cerevisiae S288C
Subsystem of The Consensus Genome-Scale Metabolic Model of Yeast (hongzhonglu/digital_cell_course), a genome-scale metabolic model of Saccharomyces cerevisiae S288C. It holds 24 reactions.

- diglyceride (1-16:0, 2-16:1) [endoplasmic reticulum membrane] ⇌ diglyceride (1-16:0, 2-16:1) [Golgi membrane]. diglyceride (1-16:0, 2-16:1) transport, ER membrane-Golgi membrane, no gene assigned.
- diglyceride (1-16:1, 2-16:1) [endoplasmic reticulum membrane] ⇌ diglyceride (1-16:1, 2-16:1) [Golgi membrane]. diglyceride (1-16:1, 2-16:1) transport, ER membrane-Golgi membrane, no gene assigned.
- diglyceride (1-18:0, 2-16:1) [endoplasmic reticulum membrane] ⇌ diglyceride (1-18:0, 2-16:1) [Golgi membrane]. diglyceride (1-18:0, 2-16:1) transport, ER membrane-Golgi membrane, no gene assigned.
- diglyceride (1-18:1, 2-16:1) [endoplasmic reticulum membrane] ⇌ diglyceride (1-18:1, 2-16:1) [Golgi membrane]. diglyceride (1-18:1, 2-16:1) transport, ER membrane-Golgi membrane, no gene assigned.
- diglyceride (1-16:0, 2-18:1) [endoplasmic reticulum membrane] ⇌ diglyceride (1-16:0, 2-18:1) [Golgi membrane]. diglyceride (1-16:0, 2-18:1) transport, ER membrane-Golgi membrane, no gene assigned.
- diglyceride (1-16:1, 2-18:1) [endoplasmic reticulum membrane] ⇌ diglyceride (1-16:1, 2-18:1) [Golgi membrane]. diglyceride (1-16:1, 2-18:1) transport, ER membrane-Golgi membrane, no gene assigned.
- diglyceride (1-18:0, 2-18:1) [endoplasmic reticulum membrane] ⇌ diglyceride (1-18:0, 2-18:1) [Golgi membrane]. diglyceride (1-18:0, 2-18:1) transport, ER membrane-Golgi membrane, no gene assigned.
- diglyceride (1-18:1, 2-18:1) [endoplasmic reticulum membrane] ⇌ diglyceride (1-18:1, 2-18:1) [Golgi membrane]. diglyceride (1-18:1, 2-18:1) transport, ER membrane-Golgi membrane, no gene assigned.
- phosphatidate (1-16:0, 2-16:1) [endoplasmic reticulum membrane] ⇌ phosphatidate (1-16:0, 2-16:1) [Golgi membrane]. phosphatidate (1-16:0, 2-16:1) transport, ER membrane-Golgi membrane, no gene assigned.
- phosphatidate (1-16:1, 2-16:1) [endoplasmic reticulum membrane] ⇌ phosphatidate (1-16:1, 2-16:1) [Golgi membrane]. phosphatidate (1-16:1, 2-16:1) transport, ER membrane-Golgi membrane, no gene assigned.
- phosphatidate (1-18:0, 2-16:1) [endoplasmic reticulum membrane] ⇌ phosphatidate (1-18:0, 2-16:1) [Golgi membrane]. phosphatidate (1-18:0, 2-16:1) transport, ER membrane-Golgi membrane, no gene assigned.
- phosphatidate (1-18:1, 2-16:1) [endoplasmic reticulum membrane] ⇌ phosphatidate (1-18:1, 2-16:1) [Golgi membrane]. phosphatidate (1-18:1, 2-16:1) transport, ER membrane-Golgi membrane, no gene assigned.
- phosphatidate (1-16:0, 2-18:1) [endoplasmic reticulum membrane] ⇌ phosphatidate (1-16:0, 2-18:1) [Golgi membrane]. phosphatidate (1-16:0, 2-18:1) transport, ER membrane-Golgi membrane, no gene assigned.
- phosphatidate (1-16:1, 2-18:1) [endoplasmic reticulum membrane] ⇌ phosphatidate (1-16:1, 2-18:1) [Golgi membrane]. phosphatidate (1-16:1, 2-18:1) transport, ER membrane-Golgi membrane, no gene assigned.
- phosphatidate (1-18:0, 2-18:1) [endoplasmic reticulum membrane] ⇌ phosphatidate (1-18:0, 2-18:1) [Golgi membrane]. phosphatidate (1-18:0, 2-18:1) transport, ER membrane-Golgi membrane, no gene assigned.
- phosphatidate (1-18:1, 2-18:1) [endoplasmic reticulum membrane] ⇌ phosphatidate (1-18:1, 2-18:1) [Golgi membrane]. phosphatidate (1-18:1, 2-18:1) transport, ER membrane-Golgi membrane, no gene assigned.
- 1-phosphatidyl-1D-myo-inositol (1-16:0, 2-16:1) [endoplasmic reticulum membrane] ⇌ 1-phosphatidyl-1D-myo-inositol (1-16:0, 2-16:1) [Golgi membrane]. 1-phosphatidyl-1D-myo-inositol (1-16:0, 2-16:1) transport, ER membrane-Golgi membrane, no gene assigned.
- 1-phosphatidyl-1D-myo-inositol (1-16:1, 2-16:1) [endoplasmic reticulum membrane] ⇌ 1-phosphatidyl-1D-myo-inositol (1-16:1, 2-16:1) [Golgi membrane]. 1-phosphatidyl-1D-myo-inositol (1-16:1, 2-16:1) transport, ER membrane-Golgi membrane, no gene assigned.
- 1-phosphatidyl-1D-myo-inositol (1-18:0, 2-16:1) [endoplasmic reticulum membrane] ⇌ 1-phosphatidyl-1D-myo-inositol (1-18:0, 2-16:1) [Golgi membrane]. 1-phosphatidyl-1D-myo-inositol (1-18:0, 2-16:1) transport, ER membrane-Golgi membrane, no gene assigned.
- 1-phosphatidyl-1D-myo-inositol (1-18:1, 2-16:1) [endoplasmic reticulum membrane] ⇌ 1-phosphatidyl-1D-myo-inositol (1-18:1, 2-16:1) [Golgi membrane]. 1-phosphatidyl-1D-myo-inositol (1-18:1, 2-16:1) transport, ER membrane-Golgi membrane, no gene assigned.
- 1-phosphatidyl-1D-myo-inositol (1-16:0, 2-18:1) [endoplasmic reticulum membrane] ⇌ 1-phosphatidyl-1D-myo-inositol (1-16:0, 2-18:1) [Golgi membrane]. 1-phosphatidyl-1D-myo-inositol (1-16:0, 2-18:1) transport, ER membrane-Golgi membrane, no gene assigned.
- 1-phosphatidyl-1D-myo-inositol (1-16:1, 2-18:1) [endoplasmic reticulum membrane] ⇌ 1-phosphatidyl-1D-myo-inositol (1-16:1, 2-18:1) [Golgi membrane]. 1-phosphatidyl-1D-myo-inositol (1-16:1, 2-18:1) transport, ER membrane-Golgi membrane, no gene assigned.
- 1-phosphatidyl-1D-myo-inositol (1-18:0, 2-18:1) [endoplasmic reticulum membrane] ⇌ 1-phosphatidyl-1D-myo-inositol (1-18:0, 2-18:1) [Golgi membrane]. 1-phosphatidyl-1D-myo-inositol (1-18:0, 2-18:1) transport, ER membrane-Golgi membrane, no gene assigned.
- 1-phosphatidyl-1D-myo-inositol (1-18:1, 2-18:1) [endoplasmic reticulum membrane] ⇌ 1-phosphatidyl-1D-myo-inositol (1-18:1, 2-18:1) [Golgi membrane]. 1-phosphatidyl-1D-myo-inositol (1-18:1, 2-18:1) transport, ER membrane-Golgi membrane, no gene assigned.